One subsystem of MAG9 (Sahak212/metabolic_models), a genome-scale metabolic model of an organism or community that the file does not name: 6 reactions and 4 genes.

reaction | equation | compartment | EC | gene rule | PMID
NAD+ phosphohydrolase | H2O + NAD → 2 H+ + AMP + Nicotinamide ribonucleotide | cytosol | 3.6.1.23, 3.6.1.9, 3.6.1.19 | contig_64_pilon_pilon_341819_341064 | -
ATP:nicotinamide-nucleotide adenylyltransferase | ATP + Nicotinamide ribonucleotide ⇌ PPi + NAD | cytosol | 2.7.7.18 | scaffold_413_pilon_pilon_111716_111120 | -
Nicotinamide amidohydrolase | H2O + Nicotinamide → NH3 + Niacin | cytosol | 3.5.1.19 | contig_201_pilon_pilon_313873_315291 | -
deamido-NAD+:ammonia ligase (AMP-forming) | NH3 + ATP + Deamido-NAD → PPi + 2 H+ + NAD + AMP | cytosol | 6.3.1.5 | contig_201_pilon_pilon_1086525_1085827 | -
Deamino-NAD+ nucleotidohydrolase | H2O + Deamido-NAD → 2 H+ + AMP + Nicotinate ribonucleotide | cytosol | 3.6.1.23, 3.6.1.9, 3.6.1.19 | contig_64_pilon_pilon_341819_341064 | -
ATP:nicotinamide-nucleotide adenylyltransferase | ATP + Nicotinate ribonucleotide ⇌ PPi + Deamido-NAD | cytosol | 2.7.7.18 | scaffold_413_pilon_pilon_111716_111120 | -

Subsystem: NAD salvage pathway I (PNC VI cycle)